RNA polymerase - Streptomyces sp. CA-256286
KEGG pathway stcz03020
Organism: Streptomyces sp. CA-256286 (Prokaryotes > Bacteria > Actinomycetota > Streptomyces)
The steps and any description are KEGG's general ones. This genome's genes are matched to them by orthology.
Only part of this genome's gene assignments is listed here.
Class: Genetic Information Processing > Transcription

[Genes]
- rpoB (JHY03_42810): DNA-directed RNA polymerase subunit beta [K03043; EC 2.7.7.6]
